Transport in Thiobacimonas profunda JLT2016
Subsystem of EMBL GEMs Thiobacimonas profunda JLT2016, a genome-scale metabolic model of Thiobacimonas profunda JLT2016. It holds 67 reactions and 77 genes.
The model file names no subsystems; reactions are grouped by the subsystem or pathway that their identifiers have in BiGG, VMH, KEGG or MetaCyc, so a group may be only a fragment of its pathway.

1. 3  AMP transport inout via proton symport (3AMPt6)
   3'-AMP [extracellular space] + H+ [extracellular space] <=> H+ [cytosol] + 3'-AMP [cytosol]

2. 3  CMP transport in via proton symport (3CMPt6)
   3'-cmp [extracellular space] + H+ [extracellular space] <=> H+ [cytosol] + 3'-cmp [cytosol]

3. Guanosine 3  phsophate transport inout via proton symport (3GMPt6)
   3'-GMP [extracellular space] + H+ [extracellular space] <=> H+ [cytosol] + 3'-GMP [cytosol]

4. 3  UMP transport in via proton symport (3UMPt6)
   3'-UMP [extracellular space] + H+ [extracellular space] <=> H+ [cytosol] + 3'-UMP [cytosol]

5. L-alanine transport via ABC system (ALAabc)
   ATP [cytosol] + H2O [cytosol] + L-Alanine [extracellular space] => ADP [cytosol] + L-Alanine [cytosol] + H+ [cytosol] + Phosphate [cytosol]
   Genes: WP_076622365.1 and WP_076622444.1 and WP_076625538.1 and WP_076625540.1 and WP_076625542.1

6. L-arabinose transport via proton symport (ARBt2r)
   L-Arabinose [extracellular space] + H+ [extracellular space] <=> L-Arabinose [cytosol] + H+ [cytosol]
   Genes: WP_076624926.1

7. L asparagine reversible transport via proton symport (ASNt2r)
   L-Asparagine [extracellular space] + H+ [extracellular space] <=> L-Asparagine [cytosol] + H+ [cytosol]

8. Calcium efflux  via ABC system (CA2abc1), EC 3.6.3, 3.6.3.8
   ATP [cytosol] + Calcium [cytosol] + H2O [cytosol] => ADP [cytosol] + H+ [cytosol] + Phosphate [cytosol] + Calcium [extracellular space]
   Genes: WP_083697808.1

9. Cadmium transport out via ABC system (CD2abc1), EC 3.6.3.46
   ATP [cytosol] + Cadmium [cytosol] + H2O [cytosol] => ADP [cytosol] + H+ [cytosol] + Phosphate [cytosol] + Cadmium [extracellular space]
   Genes: WP_036540305.1

10. Cadminum transport out via antiport (CD2t4)
   Cadmium [cytosol] + H+ [extracellular space] + Potassium [extracellular space] => H+ [cytosol] + Potassium [cytosol] + Cadmium [extracellular space]
   Genes: WP_076622374.1

11. Choline sulfate transport in via ABC system (CHOLSabc_1)
   ATP [cytosol] + H2O [cytosol] + Choline sulfate [extracellular space] => ADP [cytosol] + H+ [cytosol] + Phosphate [cytosol] + Choline sulfate [cytosol]

12. Citrate transport in via Ni complex (CITt12)
   Citrate [extracellular space] + H+ [extracellular space] + Nickel [extracellular space] => Citrate [cytosol] + H+ [cytosol] + Nickel [cytosol]

13. Copper export via ATPase (Cut1), EC 3.6.3.4
   ATP [cytosol] + Cu2+ [cytosol] + H2O [cytosol] => ADP [cytosol] + H+ [cytosol] + Phosphate [cytosol] + Cu2+ [extracellular space]
   Genes: WP_007803414.1

14. D-alanine transport via proton symport (DALAt2r)
   D-Alanine [extracellular space] + H+ [extracellular space] <=> D-Alanine [cytosol] + H+ [cytosol]
   Genes: WP_017466997.1

15. Dodecanoate transport via proton symport (DDCAt2pp)
   Dodecanoate (n-C12:0) [periplasm] + H+ [periplasm] => Dodecanoate (n-C12:0) [cytosol] + H+ [cytosol]
   Genes: WP_076624383.1

16. Dextrin transport in via proton symport (DEXTRINt2)
   H+ [extracellular space] + Dextrin [extracellular space] => H+ [cytosol] + Dextrin [cytosol]

17. D-serine transport via proton symport (DSERt2)
   H+ [extracellular space] + D-Serine [extracellular space] <=> H+ [cytosol] + D-Serine [cytosol]
   Genes: WP_017466997.1

18. 1-deoxy-d-xyluose transport (DXYLUDtex)
   1-deoxy-D-xylulose [extracellular space] <=> 1-deoxy-D-xylulose [periplasm]

19. Iron (II) transport via ABC system (FE2abc)
   ATP [cytosol] + H2O [cytosol] + Fe2+ [extracellular space] => ADP [cytosol] + Fe2+ [cytosol] + H+ [cytosol] + Phosphate [cytosol]
   Genes: WP_076624837.1

20. D-fructose transport via PEP:Pyr PTS (FRUpts)
   Phosphoenolpyruvate [cytosol] + D-Fructose [extracellular space] => D-Fructose 1-phosphate [cytosol] + Pyruvate [cytosol]
   Genes: WP_076622797.1

21. D-galactonate transport via proton symport, reversible (GALCTNt2r)
   D-Galactonate [extracellular space] + H+ [extracellular space] <=> D-Galactonate [cytosol] + H+ [cytosol]
   Genes: WP_076624980.1

22. Galactarate transport in via proton symport (GALCTRt2)
   H+ [extracellular space] + D Galactarate [extracellular space] => H+ [cytosol] + D Galactarate [cytosol]

23. D-glucose transport via ABC system (GLCabc), EC 3.6.3.17
   ATP [cytosol] + H2O [cytosol] + D-Glucose [extracellular space] => ADP [cytosol] + D-Glucose [cytosol] + H+ [cytosol] + Phosphate [cytosol]
   Genes: WP_076624289.1 and WP_076625642.1 and WP_076625644.1

24. D-gluconate transport via proton symport, reversible (GLCNt2r)
   D-Gluconate [extracellular space] + H+ [extracellular space] <=> D-Gluconate [cytosol] + H+ [cytosol]

25. L-glutamine transport via ABC system (GLNabc), EC 3.6.3.21
   ATP [cytosol] + H2O [cytosol] + L-Glutamine [extracellular space] => ADP [cytosol] + L-Glutamine [cytosol] + H+ [cytosol] + Phosphate [cytosol]
   Genes: WP_017467851.1 and WP_017469376.1 and WP_083697747.1

26. L-glutamate transport via ABC system (GLUabc), EC 3.6.3.21
   ATP [cytosol] + H2O [cytosol] + L-Glutamate [extracellular space] => ADP [cytosol] + L-Glutamate [cytosol] + H+ [cytosol] + Phosphate [cytosol]
   Genes: WP_017469376.1 and WP_083697747.1

27. Glycine betaine transport via proton symport, reversible (GLYBt2r)
   Glycine betaine [extracellular space] + H+ [extracellular space] <=> Glycine betaine [cytosol] + H+ [cytosol]
   Genes: WP_076622693.1 or WP_076624581.1

28. Sn-Glycerol 3-phosphate transport via ABC system (GLYC3Pabc), EC 3.6.3.20
   ATP [cytosol] + H2O [cytosol] + Glycerol 3-phosphate [extracellular space] => ADP [cytosol] + Glycerol 3-phosphate [cytosol] + H+ [cytosol] + Phosphate [cytosol]
   Genes: (WP_017468361.1 and WP_043870803.1 and WP_076625695.1) or (WP_017467978.1 and WP_076623163.1 and WP_076624288.1 and WP_083697841.1)

29. Hexadecanoate transport via proton symport (HDCAt2pp)
   H+ [periplasm] + Hexadecanoate (n-C16:0) [periplasm] => H+ [cytosol] + Hexadecanoate (n-C16:0) [cytosol]
   Genes: WP_076623682.1

30. Hexanesulfonate transport via ABC system (HEXSabc)
   ATP [cytosol] + H2O [cytosol] + Hexanesulfonate [extracellular space] => ADP [cytosol] + H+ [cytosol] + Phosphate [cytosol] + Hexanesulfonate [cytosol]

31. Mercury transport (HGt)
   Hg2+ [extracellular space] <=> Hg2+ [cytosol]

32. L-isoleucine transport via ABC system (ILEabc)
   ATP [cytosol] + H2O [cytosol] + L-Isoleucine [extracellular space] => ADP [cytosol] + H+ [cytosol] + L-Isoleucine [cytosol] + Phosphate [cytosol]
   Genes: WP_076622365.1 and WP_076622444.1 and WP_076625538.1 and WP_076625540.1 and WP_076625542.1

33. Lactose transport via ABC system (import) (LCTSabc)
   ATP [cytosol] + H2O [cytosol] + Lactose [extracellular space] => ADP [cytosol] + H+ [cytosol] + Lactose [cytosol] + Phosphate [cytosol]
   Genes: WP_076625582.1 and WP_076625584.1 and WP_076625587.1

34. L-leucine transport via ABC system (LEUabc)
   ATP [cytosol] + H2O [cytosol] + L-Leucine [extracellular space] => ADP [cytosol] + H+ [cytosol] + L-Leucine [cytosol] + Phosphate [cytosol]
   Genes: WP_076622365.1 and WP_076622444.1 and WP_076625538.1 and WP_076625540.1 and WP_076625542.1

35. L lysine transport out via proton antiport reversible (LYSt3r)
   L-Lysine [cytosol] + H+ [extracellular space] => H+ [cytosol] + L-Lysine [extracellular space]
   Genes: WP_076623755.1

36. D malate transport in via proton symport (MAL_Dt2)
   H+ [extracellular space] + D-Malate [extracellular space] => H+ [cytosol] + D-Malate [cytosol]

37. Maltose transport via ABC system (MALTabc), EC 3.6.3.19
   ATP [cytosol] + H2O [cytosol] + Maltose [extracellular space] => ADP [cytosol] + H+ [cytosol] + Maltose [cytosol] + Phosphate [cytosol]
   Genes: WP_076624289.1 and WP_076625642.1 and WP_076625644.1

38. MALTHPabc
   ATP [cytosol] + H2O [cytosol] + Maltoheptaose [extracellular space] => ADP [cytosol] + H+ [cytosol] + Maltoheptaose [cytosol] + Phosphate [cytosol]
   Genes: WP_076624289.1 and WP_076625642.1 and WP_076625644.1

39. Magnesium transport in/out via permease (no H+) (MGt5)
   Magnesium [extracellular space] => Magnesium [cytosol]
   Genes: WP_017467936.1 or WP_083697793.1

40. Manganese transport via ABC system (MNabc), EC 3.6.3.35
   ATP [cytosol] + H2O [cytosol] + Mn2+ [extracellular space] => ADP [cytosol] + H+ [cytosol] + Mn2+ [cytosol] + Phosphate [cytosol]
   Genes: WP_017468423.1

41. NADH: quinone oxidoreductas, NQR-type (NADHNQR)
   4 H+ [cytosol] + Sodium [cytosol] + NADH [cytosol] + Ubiquinone-8 [cytosol] => NAD+ [cytosol] + Ubiquinol-8 [cytosol] + 3 H+ [periplasm] + Sodium [periplasm]
   Genes: WP_017467430.1 and WP_017468443.1 and WP_017468444.1 and WP_076624518.1 and WP_076624519.1 and WP_076624520.1

42. Ammonia ireversible transport (periplasm) (NH4tpp_1)
   H+ [periplasm] + Ammonium [periplasm] => H+ [cytosol] + Ammonium [cytosol]
   Genes: WP_017466865.1 or WP_017467242.1

43. O-antigen unit (O5) translocase (OAO5t3pp)
   H+ [periplasm] + Undecaprenyl diphosphate galactose-rhamnose-mannose-abequose-acetyl [cytosol] => H+ [cytosol] + Undecaprenyl diphosphate galactose-rhamnose-mannose-abequose-acetyl [periplasm]

44. O-antigen unit (O5) translocase (OAO5t3ex)
   Undecaprenyl diphosphate galactose-rhamnose-mannose-abequose-acetyl [periplasm] => Undecaprenyl diphosphate galactose-rhamnose-mannose-abequose-acetyl [extracellular space]

45. Phosphate transport via ABC system (PIabc), EC 3.6.3.27
   ATP [cytosol] + H2O [cytosol] + Phosphate [extracellular space] => ADP [cytosol] + H+ [cytosol] + 2 Phosphate [cytosol]
   Genes: WP_076624611.1

46. Phosphate transport in/out via three Na+ symporter (PIt7)
   3 Sodium [extracellular space] + Phosphate [extracellular space] => 3 Sodium [cytosol] + Phosphate [cytosol]
   Genes: WP_076622537.1

47. Putrescine transport via ABC system (PTRCabc), EC 3.6.3.31
   ATP [cytosol] + H2O [cytosol] + Putrescine [extracellular space] => ADP [cytosol] + H+ [cytosol] + Phosphate [cytosol] + Putrescine [cytosol]
   Genes: (WP_017467904.1 and WP_076624144.1 and WP_076624145.1 and WP_076624526.1) or (WP_076623084.1 and WP_076623085.1 and WP_076623086.1 and WP_076623087.1)

48. Agmatine/putrescine antiporter (periplasm) (AGMPTRCtpp)
   Putrescine [cytosol] + Agmatine [periplasm] <=> Agmatine [cytosol] + Putrescine [periplasm]

49. D-ribose transport via ABC system (RIBabc), EC 3.6.3.17
   ATP [cytosol] + H2O [cytosol] + D-Ribose [extracellular space] => ADP [cytosol] + H+ [cytosol] + Phosphate [cytosol] + D-Ribose [cytosol]
   Genes: WP_076624289.1 and WP_076625642.1 and WP_076625644.1

50. L-serine transport via ABC system (periplasm) (SERabcpp)
   ATP [cytosol] + H2O [cytosol] + L-Serine [periplasm] => ADP [cytosol] + H+ [cytosol] + Phosphate [cytosol] + L-Serine [cytosol]
   Genes: WP_017467679.1 and WP_017467680.1 and WP_076624597.1 and WP_076624598.1 and WP_076624599.1

51. SKMt2
   H+ [extracellular space] + Shikimate [extracellular space] <=> H+ [cytosol] + Shikimate [cytosol]
   Genes: WP_017467374.1

52. Sulfate transport in via proton symport (SO4t2)
   H+ [extracellular space] + Sulfate [extracellular space] => H+ [cytosol] + Sulfate [cytosol]
   Genes: WP_076623207.1 or WP_076623889.1 or WP_076623940.1

53. Spermidine transport via ABC system (SPMDabc), EC 3.6.3.31
   ATP [cytosol] + H2O [cytosol] + Spermidine [extracellular space] => ADP [cytosol] + H+ [cytosol] + Phosphate [cytosol] + Spermidine [cytosol]
   Genes: WP_017467904.1 and WP_076624144.1 and WP_076624145.1 and WP_076624526.1

54. Sulfur diffusion (St)
   Sulfur [extracellular space] <=> Sulfur [cytosol]
   Genes: none (spontaneous)

55. Sucrose transport via PEP:Pyr PTS (SUCpts)
   Phosphoenolpyruvate [cytosol] + Sucrose [extracellular space] => Pyruvate [cytosol] + Sucrose 6-phosphate [cytosol]

56. Sucrose ABC transporter (periplasm) (SUCRabcpp_syn)
   ATP [cytosol] + H2O [cytosol] + Sucrose [periplasm] => ADP [cytosol] + H+ [cytosol] + Phosphate [cytosol] + Sucrose [cytosol]
   Genes: WP_076624559.1 and WP_076624560.1 and WP_076624561.1 and WP_076625691.1

57. Tartrate/succinate antiporter (TARTRt7)
   Succinate [cytosol] + L-tartrate [extracellular space] <=> L-tartrate [cytosol] + Succinate [extracellular space]

58. Thiamine transport via ABC system (THMabc)
   ATP [cytosol] + H2O [cytosol] + Thiamin [extracellular space] => ADP [cytosol] + H+ [cytosol] + Phosphate [cytosol] + Thiamin [cytosol]
   Genes: WP_076623394.1 and WP_076623395.1 and WP_076625342.1

59. Trehalose  transport via ABC system (TREabc)
   ATP [cytosol] + H2O [cytosol] + Trehalose [extracellular space] => ADP [cytosol] + H+ [cytosol] + Phosphate [cytosol] + Trehalose [cytosol]
   Genes: WP_076624289.1 and WP_076625642.1 and WP_076625644.1

60. Trehalose transport via PEP:Pyr PTS (TREpts), EC 2.7.1.69
   Phosphoenolpyruvate [cytosol] + Trehalose [extracellular space] => Pyruvate [cytosol] + Alpha,alpha'-Trehalose 6-phosphate [cytosol]

61. Tetradecanoate transport via proton symport (TTDCAt2pp)
   H+ [periplasm] + Tetradecanoate (n-C14:0) [periplasm] => H+ [cytosol] + Tetradecanoate (n-C14:0) [cytosol]
   Genes: WP_076624383.1

62. Uracil transport in via proton symport (URAt2)
   H+ [extracellular space] + Uracil [extracellular space] => H+ [cytosol] + Uracil [cytosol]
   Genes: WP_017467633.1

63. L-valine transport via ABC system (VALabc)
   ATP [cytosol] + H2O [cytosol] + L-Valine [extracellular space] => ADP [cytosol] + H+ [cytosol] + Phosphate [cytosol] + L-Valine [cytosol]
   Genes: WP_076622365.1 and WP_076622444.1 and WP_076625538.1 and WP_076625540.1 and WP_076625542.1

64. Xanthine transport in via proton symport (XANt2)
   H+ [extracellular space] + Xanthine [extracellular space] => H+ [cytosol] + Xanthine [cytosol]
   Genes: WP_076623253.1

65. D-xylose transport via ABC system (XYLabc)
   ATP [cytosol] + H2O [cytosol] + D-Xylose [extracellular space] => ADP [cytosol] + H+ [cytosol] + Phosphate [cytosol] + D-Xylose [cytosol]
   Genes: (WP_076624289.1 and WP_076625642.1 and WP_076625644.1) or (WP_076625528.1 and WP_076625531.1 and WP_076625565.1)

66. Zinc transport out via antiport (ZN2t4)
   Zinc [cytosol] + H+ [extracellular space] + Potassium [extracellular space] => H+ [cytosol] + Potassium [cytosol] + Zinc [extracellular space]
   Genes: WP_076622374.1

67. Zinc transport via ABC system (ZNabc), EC 3.6.3.5
   ATP [cytosol] + H2O [cytosol] + Zinc [extracellular space] => ADP [cytosol] + H+ [cytosol] + Phosphate [cytosol] + Zinc [cytosol]
   Genes: WP_017468423.1